Fatty acid synthesis in an organism or community that the file does not name
Subsystem of CH8-bin.22 (IdunBurgos/Enrichment_cultures_GEM_analysis), a genome-scale metabolic model of an organism or community that the file does not name. It holds 4 reactions and 4 genes.
The model file names no subsystems; reactions are grouped by the subsystem or pathway that their identifiers have in BiGG, VMH, KEGG or MetaCyc, so a group may be only a fragment of its pathway.

1. Fatty acid biosynthesis (n-C14:1) (FASC141ACP)
   Dodecanoyl-ACP (n-C12:0ACP) + 2 H+ + Malonyl-[acyl-carrier protein] + NADPH => Acyl carrier protein + CO2 + H2O + NADP+ + Cis-tetradec-7-enoyl-[acyl-carrier protein] (n-C14:1)  (cytosol)
   Genes: gene238

2. B-ketoacyl synthetase (octadecanoate) (KAS13), EC 2.3.1.41
   Acetyl-CoA + 23 H+ + 8 Malonyl CoA + 16 NADPH => 8 CO2 + 9 CoA + 7 H2O + 16 NADP+ + Octadecanoate (n-C18:0)  (cytosol)
   Genes: gene298 and gene299 and gene406

3. B-ketoacyl synthetase (n-C18:1) (KAS17)
   Acetyl-CoA + 22 H+ + 8 Malonyl CoA + 15 NADPH => 8 CO2 + 9 CoA + 7 H2O + 15 NADP+ + Octadecenoate (n-C18:1)  (cytosol)
   Genes: gene298 and gene299 and gene406

4. B-ketoacyl synthetase (n-C16:1) (KAS7)
   Acetyl-CoA + 19 H+ + 7 Malonyl CoA + 13 NADPH => 7 CO2 + 8 CoA + 6 H2O + Hexadecenoate (n-C16:1) + 13 NADP+  (cytosol)
   Genes: gene298 and gene299 and gene406

Genes: gene238, gene298, gene299, gene406